Organism: Ochrobactrum anthropi ATCC 49188
Category: Metabolite Pathway / Metabolic
Propagated by homology from SMP0290493

Description:
The salAR operon in Acinetobacter sp. strain ADP1 is a sophisticated regulatory unit that plays a crucial role in the catabolism of salicylate, a compound that can originate from sources such as ethyl salicylate. When the concentration of salicylate in the environment reaches a high level, it acts as an inducer for the regulatory protein SalR. Upon its activation, SalR binds to the promoter region of the salAR operon, initiating the transcription of its genes. This process primarily enhances the expression of salA, which encodes salicylate hydroxylase. This enzyme catalyzes the conversion of salicylate into catechol, an important metabolic intermediate. Once produced, catechol is further processed by the catBCIJFD operon, which is integral to the subsequent degradation pathway. This operon facilitates the transformation of catechol into 3-Oxoadipate , which is then broken down into succinate. Succinate is a pivotal component that enters the tricarboxylic acid (TCA) cycle, thereby contributing to the organism’s energy production. Through this metabolic route, Acinetobacter sp. strain ADP1 not only efficiently utilizes salicylate and its derivatives as carbon sources but also integrates the breakdown products into its broader energy-generating pathways. This seamless transition from salicylate to catechol and subsequently to succinate underscores the intricacy and efficiency of metabolic regulation in responses to environmental cues, illustrating the organism's ability to adapt to diverse substrates and optimize its energy yield.

Pathway: Catabolism of salicylate esters (SalAR Operon activation) (SMP0646736)